Subdoligranulum_variabile (ChildrenGutMicrobialGEMs): Amino sugar and nucleotide sugar metabolism
Organism: Subdoligranulum variabile
12 reactions.

1. Acetyl-CoA:D-glucosamine-1-phosphate N-acetyltransferase, EC 2.3.1.157
   D-Glucosamine1-phosphate + Acetyl-CoA -> H+ + CoA + N-Acetyl-D-glucosamine1-phosphate  (cytosol)

2. UTP:N-acetyl-alpha-D-glucosamine-1-phosphate uridylyltransferase, EC 2.7.7.23
   N-Acetyl-D-glucosamine1-phosphate + UTP <-> PPi + UDP-N-acetylglucosamine  (cytosol)

3. Phosphoenolpyruvate:UDP-N-acetyl-D-glucosamine, EC 2.5.1.7
   Phosphoenolpyruvate + UDP-N-acetylglucosamine <-> H+ + Phosphate + UDP-N-acetylglucosamine enolpyruvate  (cytosol)

4. UDP-N-acetylmuramate:NADP+ oxidoreductase, EC 1.1.1.158
   NADP + UDP-MurNAc <-> H+ + NADPH + UDP-N-acetylglucosamine enolpyruvate  (cytosol)

5. UDP-N-acetyl-D-glucosamine 4-epimerase, EC 5.1.3.2
   UDP-N-acetylglucosamine <-> UDP-N-acetyl-D-galactosamine  (cytosol)

6. UDP-N-acetyl-D-glucosamine 2-epimerase, EC 5.1.3.14
   H2O + UDP-N-acetylglucosamine -> UDP + N-Acetyl-D-mannosamine  (cytosol)

7. N-Acetylneuraminate pyruvate-lyase (pyruvate-phosphorylating), EC 2.5.1.56
   H2O + Phosphoenolpyruvate + N-Acetyl-D-mannosamine -> H+ + Phosphate + Neu5Ac  (cytosol)

8. UDP-N-acetyl-D-glucosamine 2-epimerase, EC 5.1.3.14
   UDP-N-acetylglucosamine <-> UDP-N-acetyl-D-mannosamine  (cytosol)

9. D-Glucosamine 1-phosphate 1,6-phosphomutase, EC 5.4.2.10
   D-Glucosamine1-phosphate <-> D-Glucosamine phosphate  (cytosol)

10. D-Glucosamine-6-phosphate ketol-isomerase(deaminating), EC 3.5.99.6
   H2O + D-Glucosamine phosphate -> D-fructose-6-phosphate + NH3  (cytosol)

11. N-Acetyl-D-glucosamine-6-phosphate amidohydrolase, EC 3.5.1.25
   H2O + N-Acetyl-D-glucosamine 6-phosphate <-> Acetate + D-Glucosamine phosphate  (cytosol)

12. Hexosaminidase, EC 3.2.1.52
   H2O + Chitobiose -> 2 N-Acetyl-D-glucosamine  (cytosol)